One subsystem of filtered-Reactions.tbl (DriesClose/Validation-PaRMMoSaHN), a genome-scale metabolic model of an organism or community that the file does not name: 10 reactions and 7 genes.

reaction | equation | compartment | EC | gene rule | PMID
(2R,3S)-3-methylmalate:NAD+ oxidoreductase | NAD + D-erythro-3-Methylmalate => CO2 + NADH + 2-Oxobutyrate | cytosol | 1.1.1.85 | HFBJIN_01275 | -
L-Leucine:2-oxoglutarate aminotransferase | 2-Oxoglutarate + L-Leucine <=> L-Glutamate + 4MOP | cytosol | 2.6.1.42 | HFBJIN_05660 | -
L-Valine:2-oxoglutarate aminotransferase | 2-Oxoglutarate + L-Valine <=> L-Glutamate + 3-Methyl-2-oxobutanoate | cytosol | 2.6.1.42 | HFBJIN_05660 | -
L-Isoleucine:2-oxoglutarate aminotransferase | 2-Oxoglutarate + L-Isoleucine <=> L-Glutamate + 3MOP | cytosol | 2.6.1.42 | HFBJIN_05660 | -
acetyl-CoA:3-methyl-2-oxobutanoate C-acetyltransferase (thioester-hydrolysing, carboxymethyl-forming) | H2O + Acetyl-CoA + 3-Methyl-2-oxobutanoate => H+ + CoA + 2-Isopropylmalate | cytosol | 2.3.3.13, 4.1.3.12 | HFBJIN_11330 | -
2-Isopropylmalate hydro-lyase | 2-Isopropylmalate <=> H2O + 2-Isopropylmaleate | cytosol | 4.2.1.33 | (HFBJIN_00395 or HFBJIN_01265) and (HFBJIN_01270 or HFBJIN_07220) | -
3-Isopropylmalate hydro-lyase | 3-Isopropylmalate <=> H2O + 2-Isopropylmaleate | cytosol | 4.2.1.33 | (HFBJIN_00395 or HFBJIN_01265) and (HFBJIN_01270 or HFBJIN_07220) | -
3-isopropylmalate dehydratase | 2-Isopropylmalate <=> 3-Isopropylmalate | cytosol | 4.2.1.33 | (HFBJIN_00395 or HFBJIN_01265) and (HFBJIN_01270 or HFBJIN_07220) | -
3-Isopropylmalate:NAD+ oxidoreductase | NAD + 3-Isopropylmalate <=> H+ + NADH + 2-isopropyl-3-oxosuccinate | cytosol | 1.1.1.85 | HFBJIN_01275 | -
3-isopropylmalate dehydrogenase | NAD + 3-Isopropylmalate => CO2 + NADH + 4MOP | cytosol | 1.1.1.85 | HFBJIN_01275 | -

Genes: HFBJIN_01275, HFBJIN_05660, HFBJIN_11330, HFBJIN_00395, HFBJIN_01265, HFBJIN_01270, HFBJIN_07220

Subsystem: L-leucine biosynthesis